SRR9220502.asm1 (Gibbons-Lab/2021_microbiome_course_data): Phenylalanine, tyrosine and tryptophan biosynthesis
Organism: an organism or community that the file does not name
8 reactions and 8 genes.
The model file names no subsystems; reactions are grouped by the subsystem or pathway that their identifiers have in BiGG, VMH, KEGG or MetaCyc, so a group may be only a fragment of its pathway.

reaction | equation | compartment | EC | gene rule | PMID
ANS2: Anthranilate synthase 2 | Chorismate + Ammonium -> Anthranilate + H2O + H+ + Pyruvate | cytosol | 4.1.3.27 | k141_25_173 or k141_72_99 or (k141_25_173 and k141_72_99) or (k141_72_98 and k141_72_99) | -
AROAT: Prephenate transaminase | L-Glutamate + H+ + Prephenate <-> L-Arogenate + 2-Oxoglutarate | cytosol | - | k141_123_48 | -
AROH: L-Arogenate hydro-lyase | L-Arogenate -> CO2 + H2O + L-Phenylalanine | cytosol | 4.2.1.51, 4.2.1.91 | k141_35_562 | -
PHER: Phenylalanine racemase | L-Phenylalanine <-> D-phenylalanine + 2 H+ | cytosol | - | - | -
QUIDH: Quinate dehydrogenase  pyrroloquinoline quinone | Pyrroloquinoline-quinone + Quinate <-> 3-Dehydroquinate + Reduced pyrroloquinoline-quinone | cytosol | 1.1.5.8, 1.1.99.25 | k141_108_147 | -
QUIDHy: Quinate dehydrogenase  NADP | Nicotinamide adenine dinucleotide phosphate + Quinate <-> 3-Dehydroquinate + H+ + Nicotinamide adenine dinucleotide phosphate - reduced | cytosol | - | k141_11_45 | -
QSDH | Pyrroloquinoline-quinone + Shikimate <-> 3-Dehydroshikimate + Reduced pyrroloquinoline-quinone | cytosol | - | k141_108_147 | -
SKDH_1 | 3-Dehydroshikimate + H+ + Nicotinamide adenine dinucleotide - reduced -> Nicotinamide adenine dinucleotide + Shikimate | cytosol | - | k141_30_278 | -

Genes: k141_25_173, k141_72_99, k141_72_98, k141_123_48, k141_35_562, k141_108_147, k141_11_45, k141_30_278